model_aferrooxidans_v4_clone (jcapels/boimmg): Thiamine metabolism
Organism: an organism or community that the file does not name
10 reactions and 10 genes.

reaction | equation | compartment | EC | gene rule | PMID
R02863__cytop: Thiamine + Pyridine <=> Heteropyrithiamine + 5-(2-Hydroxyethyl)-4-methylthiazole | Thiamine + Pyridine ⇌ 5-(2-Hydroxyethyl)-4-methylthiazole + Heteropyrithiamine | inside | 2.5.1.2 | AFER_RS07105 | -
R05636__cytop: Pyruvate + D-Glyceraldehyde 3-phosphate => 1-Deoxy-D-xylulose 5-phosphate + CO2 | Pyruvate + D-Glyceraldehyde 3-phosphate → 1-Deoxy-D-xylulose 5-phosphate + CO2 | inside | 2.2.1.7 | dxs [AFER_RS02455] | -
R10247__cytop: 1-Deoxy-D-xylulose 5-phosphate + Iminoglycine + Thiocarboxy-[sulfur-carrier protein] <=> 2-[(2R,5Z)-2-Carboxy-4-methylthiazol-5(2H)-ylidene]ethyl phosphate + Sulfur-carrier protein + 2 H2O | Iminoglycine + Thiocarboxy-[sulfur-carrier protein] + 1-Deoxy-D-xylulose 5-phosphate ⇌ 2 H2O + 2-[(2R,5Z)-2-Carboxy-4-methylthiazol-5(2H)-ylidene]ethyl phosphate + Sulfur-carrier protein | inside | 2.8.1.10 | AFER_RS05910 | -
R07460__cytop: [Enzyme]-cysteine + L-Cysteine <=> [Enzyme]-S-sulfanylcysteine + L-Alanine | L-Cysteine + [Enzyme]-cysteine ⇌ L-Alanine + [Enzyme]-S-sulfanylcysteine | inside | 2.8.1.7 | AFER_RS07565 or AFER_RS10790 or AFER_RS02890 | -
R03471__cytop: ATP + 4-Amino-5-hydroxymethyl-2-methylpyrimidine <=> ADP + 4-Amino-2-methyl-5-(phosphooxymethyl)pyrimidine | 4-Amino-5-hydroxymethyl-2-methylpyrimidine + ATP ⇌ ADP + 4-Amino-2-methyl-5-(phosphooxymethyl)pyrimidine | inside | 2.7.1.49 | AFER_RS05915 | -
R04509__cytop: ATP + 4-Amino-2-methyl-5-(phosphooxymethyl)pyrimidine <=> ADP + 4-Amino-5-hydroxymethyl-2-methylpyrimidine diphosphate | ATP + 4-Amino-2-methyl-5-(phosphooxymethyl)pyrimidine ⇌ ADP + 4-Amino-5-hydroxymethyl-2-methylpyrimidine diphosphate | inside | 2.7.4.7 | AFER_RS05915 | -
R10712__cytop: 4-Amino-5-hydroxymethyl-2-methylpyrimidine diphosphate + 2-(2-Carboxy-4-methylthiazol-5-yl)ethyl phosphate <=> Thiamin monophosphate + Diphosphate + CO2 | 4-Amino-5-hydroxymethyl-2-methylpyrimidine diphosphate + 2-(2-Carboxy-4-methylthiazol-5-yl)ethyl phosphate ⇌ Diphosphate + Thiamin monophosphate + CO2 | inside | 2.5.1.3 | thiE [AFER_RS03660] | -
R03223__cytop: 4-Amino-5-hydroxymethyl-2-methylpyrimidine diphosphate + 4-Methyl-5-(2-phosphooxyethyl)thiazole <=> Diphosphate + Thiamin monophosphate | 4-Methyl-5-(2-phosphooxyethyl)thiazole + 4-Amino-5-hydroxymethyl-2-methylpyrimidine diphosphate ⇌ Diphosphate + Thiamin monophosphate | inside | 2.5.1.3 | thiE [AFER_RS03660] | -
R02135__cytop: Thiamin monophosphate + H2O => Thiamine + Orthophosphate | Thiamine + Orthophosphate → H2O + Thiamin monophosphate | inside | 3.1.3.100, 3.1.3.2, 3.1.3.1 | AFER_RS02675 | -
R11319__cytop: Thiamin diphosphate + ADP <=> Thiamin triphosphate + AMP | Thiamin diphosphate + ADP ⇌ Thiamin triphosphate + AMP | inside | 2.7.4.3 | adk [AFER_RS02165] | -

Genes: AFER_RS07105, dxs, AFER_RS05915, AFER_RS07565, AFER_RS10790, AFER_RS02890, thiE, AFER_RS05910, AFER_RS02675, adk